Leptolyngbya_sp.O-77 (paromita98/RECONSTRUCTION-OF-GENOME-SCALE-METABOLIC-MODEL): L-valine degradation III (oxidative Stickland reaction)
Organism: an organism or community that the file does not name
3 reactions and 1 gene.

- 2-Oxoglutarate + L-Leucine <=> L-Glutamate + 4MOP in the cytosol. L-Leucine:2-oxoglutarate aminotransferase (EC 2.6.1.42), encoded by NZ_AP017367_1_1129919_1129038. KEGG R01090; MetaNetX MNXR96229.
- 2-Oxoglutarate + L-Valine <=> L-Glutamate + 3-Methyl-2-oxobutanoate in the cytosol. L-Valine:2-oxoglutarate aminotransferase (EC 2.6.1.42), encoded by NZ_AP017367_1_1129919_1129038. KEGG R01214; MetaNetX MNXR96230.
- 2-Oxoglutarate + L-Isoleucine <=> L-Glutamate + 3MOP in the cytosol. L-Isoleucine:2-oxoglutarate aminotransferase (EC 2.6.1.42), encoded by NZ_AP017367_1_1129919_1129038. KEGG R02199; MetaNetX MNXR96228.